One subsystem of Path2Models BMID000000141788, a genome-scale metabolic model of Mycoplasma agalactiae: 2 reactions and 7 genes.
The model assigns no subsystems; reactions are grouped by the KEGG pathway of their KEGG reaction, so a group may be only a fragment of its pathway. Arrows are two-way because the pipeline did not curate directions.

- CoA + acetyl phosphate(2-) <=> acetyl-CoA(4-) + phosphate in the intracellular. acetyl-CoA:phosphate acetyltransferase (EC 2.3.1.8), encoded by MAGa1430 or MAGa5390 or MetaCyc_GC0J_144_MONOMER.
- acetyl phosphate(2-) + ADP <=> acetate + ATP in the intracellular. ATP:acetate phosphotransferase (EC 2.7.2.1, 2.7.2.15), encoded by MAGa1440 or MAGa5400 or MetaCyc_GC0J_145_MONOMER or MetaCyc_GC0J_541_MONOMER.

Genes: MAGa1430, MAGa5390, MetaCyc_GC0J_144_MONOMER, MAGa1440, MAGa5400, MetaCyc_GC0J_145_MONOMER, MetaCyc_GC0J_541_MONOMER

Subsystem: Taurine and hypotaurine metabolism